Glycerolipid metabolism - Anaplasma marginale St. Maries
KEGG pathway ama00561
Organism: Anaplasma marginale St. Maries (Prokaryotes > Bacteria > Alphaproteobacteria > Anaplasma)
Derived from the reference map by orthology, which does not show that the pathway is active here.
Class: Metabolism > Lipid metabolism

Reactions
1-Acyl-sn-glycerol 3-phosphate => Phosphatidate. Phosphatidate + CoA <=> 1-Acyl-sn-glycerol 3-phosphate + Acyl-CoA (R02241, EC 2.3.1.51). Catalysed by 1-acyl-sn-glycerol-3-phosphate acyltransferase: plsC (AM1235).
Acyl phosphate + sn-Glycerol 3-phosphate => 1-Acyl-sn-glycerol 3-phosphate. Acyl phosphate + sn-Glycerol 3-phosphate <=> 1-Acyl-sn-glycerol 3-phosphate + Orthophosphate (R12241, EC 2.3.1.275). Catalysed by acyl phosphate:glycerol-3-phosphate acyltransferase: AM1298.
Acyl-[acyl-carrier protein] => Acyl phosphate. Acyl-[acyl-carrier protein] + Orthophosphate <=> Acyl phosphate + Acyl-carrier protein (R12240, EC 2.3.1.274). Catalysed by phosphate acyltransferase: plsX (AM870).
